Organism: Escherichia coli 536
Category: Metabolite Pathway / Metabolic

## Description
The sulfur metabolism pathway starts in three possible ways. The first is the uptake of sulfate through an active transport reaction via a sulfate transport system containing an ATP-binding protein which hydrolyses ATP. Sulfate is converted by the sulfate adenylyltransferase enzymatic complex to adenosine phosphosulfate through the addition of adenine from a molecule of ATP, along with one phosphate group. Adenosine phosphosulfate is further converted to phoaphoadenosine phosphosulfate through an ATP hydrolysis and dehydrogenation reaction by the adenylyl-sulfate kinase. Phoaphoadenosine phosphosulfate is finally dehydrogenated and converted to sulfite by phosphoadenosine phosphosulfate reductase. This reaction requires magnesium, and adenosine 3',5'-diphosphate is the bi-product. A thioredoxin is also oxidized. Sulfite can also be produced from the dehydrogenation of cyanide along with the conversion of thiosulfate to thiocyanate by the thiosulfate sulfurtransferase enzymatic complex. Sulfite next undergoes a series of reactions that lead to the production of pyruvic acid, which is a precursor for pathways such as gluconeogenesis. The first reaction in this series is the conversion of sulfite to hydrogen sulfide through hygrogenation and the deoxygenation of sulfite to form a water molecule. The reaction is catalyzed by the sulfite reductase [NADPH] flavoprotein alpha and beta components. Siroheme, 4Fe-4S, flavin mononucleotide, and FAD function as cofactors or prosthetic groups. Hydrogen sulfide next undergoes dehydrogenation in a reversible reaction to form L-Cysteine and acetic acid, via the cysteine synthase complex and the coenzyme pyridoxal 5'-phosphate. L-Cysteine is dehydrogenated and converted to 2-aminoacrylic acid (a bronsted acid) and hydrogen sulfide(which may be reused) by a larger enzymatic complex composed of cysteine synthase A/B, protein malY, cystathionine-β-lyase, and tryptophanase, along with the coenzyme pyridoxal 5'-phosphate. 2-aminoacrylic acid isomerizes to 2-iminopropanoate, which along with a water molecule and a hydrogen ion is lastly converted to pyruvic acid and ammonium in a spontaneous fashion. The second possible initial starting point for sulfur metabolism is the import of taurine(an alternate sulfur source) into the cytoplasm via the taurine ABC transporter complex. Taurine, oxoglutaric acid, and oxygen are converted to sulfite by the alpha-ketoglutarate-dependent taurine dioxygenase. Carbon dioxide, succinic acid, and aminoacetaldehyde are bi-products of this reaction. Sulfite next enters pyruvic acid synthesis as already described. The third variant of sulfur metabolism starts with the import of an alkyl sulfate, in this case 1-butanesulfonate, into the cytoplasm via an aliphatic sulfonate ABC transporter complex which hydrolyses ATP. 1-butanesulfonate is dehydrogenated and along with oxygen is converted to sulfite and betaine aldehyde by the FMNH2-dependent alkanesulfonate monooxygenase enzyme. Water and flavin mononucleotide(which is used in a subsequent reaction as a prosthetic group) are also produced. Sulfite is next converted to pyruvic acid by the process already described.

## References
PMID 2185135, PMID 1316900, PMID 9278503, PMID 16738553, PMID 1332767, PMID 8955387, PMID 3045764, PMID 1712397, PMID 9097039, PMID 14672665, PMID 7982894, PMID 9205837

Pathway: Sulfur Metabolism (Ethanesulfonate) (SMP0440694)